Pseudomonas_aeruginosa_W25637_SEED_model (liaochen1988/Source_code_for_Pseudomonas_Metabolomics_Paper): Pentose phosphate pathway
Organism: Pseudomonas aeruginosa
14 reactions and 19 genes.
The model file names no subsystems; reactions are grouped by the subsystem or pathway that their identifiers have in BiGG, VMH, KEGG or MetaCyc, so a group may be only a fragment of its pathway.

- ATP + D-Ribose <=> ADP + H+ + ribose-5-phosphate in the cytosol_0. ATP:D-ribose 5-phosphotransferase (EC 2.7.1.15), encoded by fig|287.6634.peg.4581.
- ATP + ribose-5-phosphate <=> AMP + H+ + PRPP in the cytosol_0. ATP D ribose 5 phosphate diphosphotransferase (EC 2.7.6.1), encoded by fig|287.6634.peg.5919.
- Glyceraldehyde3-phosphate + Sedoheptulose7-phosphate <=> ribose-5-phosphate + D-Xylulose5-phosphate in the cytosol_0. Sedoheptulose 7 phosphate D glyceraldehyde 3 phosphate glycolaldehyde transferase (EC 2.2.1.1), encoded by fig|287.6634.peg.594.
- D-Ribulose5-phosphate <=> D-Xylulose5-phosphate in the cytosol_0. D-Ribulose-5-phosphate 3-epimerase (EC 5.1.3.1), encoded by fig|287.6634.peg.654 or fig|287.6634.peg.6555.
- Phosphate + D-Xylulose5-phosphate => H2O + Glyceraldehyde3-phosphate + Acetylphosphate in the cytosol_0. D Xylulose 5 phosphate D glyceraldehyde 3 phosphate lyase adding phosphate acetyl phosphate forming (EC 4.1.2.22, 4.1.2.9), encoded by fig|287.6634.peg.1500 or fig|287.6634.peg.5494.
- 2-Keto-3-deoxy-6-phosphogluconate <=> Pyruvate + Glyceraldehyde3-phosphate in the cytosol_0. 2 dehydro 3 deoxy D gluconate 6 phosphate D glyceraldehyde 3 phosphate lyase (EC 4.1.2.-, 4.1.2.14), encoded by (fig|287.6634.peg.2002 or fig|287.6634.peg.2044) and (fig|287.6634.peg.2044 or fig|287.6634.peg.2002).
- Glyceraldehyde3-phosphate + Sedoheptulose7-phosphate <=> D-fructose-6-phosphate + D-Erythrose4-phosphate in the cytosol_0. sedoheptulose 7 phosphate D glyceraldehyde 3 phosphate glyceronetransferase (EC 2.2.1.2), encoded by fig|287.6634.peg.2439.
- ATP + Glycerate <=> ADP + H+ + 2-Phospho-D-glycerate in the cytosol_0. ATP R glycerate 2 phosphotransferase (EC 2.7.1.-, 2.7.1.165, 2.7.1.31), encoded by fig|287.6634.peg.6954.
- ADP + H+ + deoxyribose-5-phosphate <=> ATP + Thyminose in the cytosol_0. Deoxyribokinase (EC 2.7.1.15), encoded by fig|287.6634.peg.4581.
- FAD + H+ + GLCN <=> 2-Dehydro-D-gluconate + FADH2 in the cytosol_0. D-Gluconate:(acceptor) 2-oxidoreductase (EC 1.1.99.3), encoded by fig|287.6634.peg.4976 or fig|287.6634.peg.4975 or fig|287.6634.peg.4977.
- ATP + GLCN <=> ADP + H+ + 6-Phospho-D-gluconate in the cytosol_0. ATP:D-Gluconate 6-phosphotransferase (EC 2.7.1.12), encoded by fig|287.6634.peg.5032 or fig|287.6634.peg.5032.
- 6-Phospho-D-gluconate => H2O + 2-Keto-3-deoxy-6-phosphogluconate in the cytosol_0. 6 Phospho D gluconate hydro lyase2 dehydro 3 deoxy 6 phospho D gluconate forming (EC 4.2.1.12), encoded by fig|287.6634.peg.1989.
- NADP + beta-D-Glucose 6-phosphate <=> NADPH + H+ + 6-phospho-D-glucono-1-5-lactone in the cytosol_0. beta-D-Glucose-6-phosphate:NADP+ 1-oxoreductase (EC 1.1.1.49), encoded by fig|287.6634.peg.2000 or fig|287.6634.peg.6873.
- H2O + 6-phospho-D-glucono-1-5-lactone => H+ + 6-Phospho-D-gluconate in the cytosol_0. 6-Phospho-D-glucono-1,5-lactone lactonohydrolase (EC 3.1.1.31), encoded by fig|287.6634.peg.2001.

Genes: fig|287.6634.peg.2002, fig|287.6634.peg.2044, fig|287.6634.peg.4581, fig|287.6634.peg.1989, fig|287.6634.peg.654, fig|287.6634.peg.6555, fig|287.6634.peg.6954, fig|287.6634.peg.2001, fig|287.6634.peg.2439, fig|287.6634.peg.5919, fig|287.6634.peg.4976, fig|287.6634.peg.4975, fig|287.6634.peg.4977, fig|287.6634.peg.1500, fig|287.6634.peg.5494, fig|287.6634.peg.594, fig|287.6634.peg.5032, fig|287.6634.peg.2000, fig|287.6634.peg.6873